iS_1188 (pascalaldo/bigg_models_data): Pentose Phosphate Pathway
Organism: an organism or community that the file does not name
12 reactions and 12 genes.

1. glucose 6-phosphate dehydrogenase (G6PDH2r), EC 1.1.1.363, 1.1.1.49
   NADP+ + D-Glucose 6-phosphate <=> H+ + 6-phospho-D-glucono-1,5-lactone + NADPH  (cytosol)
   Genes: S1928

2. 6-phosphogluconolactonase (PGL), EC 3.1.1.31
   H2O + 6-phospho-D-glucono-1,5-lactone => H+ + 6-Phospho-D-gluconate  (cytosol)
   Genes: S0935

3. 6-phosphogluconate dehydratase (EDD), EC 4.2.1.12
   6-Phospho-D-gluconate => 2-Dehydro-3-deoxy-D-gluconate 6-phosphate + H2O  (cytosol)
   Genes: S1927

4. 2-dehydro-3-deoxy-phosphogluconate aldolase (EDA), EC 4.1.2.14, 4.1.2.55
   2-Dehydro-3-deoxy-D-gluconate 6-phosphate => Glyceraldehyde 3-phosphate + Pyruvate  (cytosol)
   Genes: S1926

5. transaldolase (TALA), EC 2.2.1.2
   Sedoheptulose 7-phosphate + Glyceraldehyde 3-phosphate <=> D-Fructose 6-phosphate + D-Erythrose 4-phosphate  (cytosol)
   Genes: S2657 or S0008

6. Sedoheptulose 1,7-bisphosphate D-glyceraldehyde-3-phosphate-lyase (FBA3), EC 4.1.2, 4.1.2.13
   Sedoheptulose 1,7-bisphosphate <=> D-Erythrose 4-phosphate + Dihydroxyacetone phosphate  (cytosol)
   Genes: S3110

7. transketolase (TKT2), EC 2.2.1.1
   D-Xylulose 5-phosphate + D-Erythrose 4-phosphate <=> D-Fructose 6-phosphate + Glyceraldehyde 3-phosphate  (cytosol)
   Genes: S2658

8. transketolase (TKT1), EC 2.2.1.1
   D-Xylulose 5-phosphate + alpha-D-Ribose 5-phosphate <=> Sedoheptulose 7-phosphate + Glyceraldehyde 3-phosphate  (cytosol)
   Genes: S2658

9. phosphofructokinase (s7p) (PFK_3), EC 2.7.1, 2.7.1.11
   Sedoheptulose 7-phosphate + ATP => ADP + H+ + Sedoheptulose 1,7-bisphosphate  (cytosol)
   Genes: S3753

10. phosphogluconate dehydrogenase (GND), EC 1.1.1.351, 1.1.1.44
   6-Phospho-D-gluconate + NADP+ => D-Ribulose 5-phosphate + NADPH + CO2  (cytosol)
   Genes: S2212

11. ribulose 5-phosphate 3-epimerase (RPE), EC 5.1.3.1
   D-Ribulose 5-phosphate <=> D-Xylulose 5-phosphate  (cytosol)
   Genes: S4358

12. ribose-5-phosphate isomerase (RPI), EC 5.3.1.6
   alpha-D-Ribose 5-phosphate <=> D-Ribulose 5-phosphate  (cytosol)
   Genes: S3099

Genes: S1926, S1927, S3110, S1928, S2212, S3753, S0935, S4358, S3099, S2657, S0008, S2658